Cell Wall/Membrane/Envelope Metabolism in an organism or community that the file does not name
Subsystem of SRR9222462.asm1 (Gibbons-Lab/2021_microbiome_course_data), a genome-scale metabolic model of an organism or community that the file does not name. It holds 3 reactions and 3 genes.
The model file names no subsystems; reactions are grouped by the subsystem or pathway that their identifiers have in BiGG, VMH, KEGG or MetaCyc, so a group may be only a fragment of its pathway.

1. UDP-N-acetylglucosamine diphosphorylase (UAGDP_1)
   N-Acetyl-D-glucosamine 1-phosphate + UTP + H+ -> Diphosphate + UDP-N-acetyl-D-glucosamine  (cytosol)
   Genes: k141_50_25

2. UDP-N-acetylglucosamine 1-carboxyvinyltransferase (UAGCVT_1)
   Phosphoenolpyruvate + UDP-N-acetyl-D-glucosamine -> Phosphate + UDP-N-acetyl-3-O-(1-carboxyvinyl)-D-glucosamine  (cytosol)
   Genes: k141_2_11

3. UDP-N-acetylglucosamine-N-acetylmuramyl-(pentapeptide)pyrophosphoryl-undecaprenol N-acetylglucosamine transferase (UAGPT2_1)
   Undecaprenyl-diphospho-N-acetylmuramoyl-L-alanyl-gamma-D-glutamyl-L-lysyl-D-alanyl-D-alanine + UDP-N-acetyl-D-glucosamine <-> Undecaprenyl-diphospho-N-acetylmuramoyl-(N-acetylglucosamine)-L-alanyl-gamma-D-glutamyl-L-lysyl-D-alanyl-D-alanine + UDP + H+  (cytosol)
   Genes: k141_50_50